One subsystem of Lactobacillus acidophilus DSM 20079 = JCM 1132 = NBRC 13951 (Tjmoutinho/Lactobacillus), a genome-scale metabolic model of Lactobacillus acidophilus DSM 20079 = JCM 1132 = NBRC 13951 = CIP 76.13: 4 reactions and 4 genes.
The model file names no subsystems; reactions are grouped by the subsystem or pathway that their identifiers have in BiGG, VMH, KEGG or MetaCyc, so a group may be only a fragment of its pathway.

reaction | equation | compartment | EC | gene rule | PMID
Glycolate:NADP+ oxidoreductase | NADP + Glycolate <-> NADPH + Glyoxalate + H+ | cytosol | 1.1.1.26, 1.1.1.79 | 1423717_._3_._peg_._316 and 1423717_._3_._peg_._316 | -
Glycolate:NAD+ oxidoreductase | NAD + Glycolate <-> NADH + Glyoxalate + H+ | cytosol | 1.1.1.26, 1.1.1.29, 1.1.99.14 | (1423717_._3_._peg_._316 and 1423717_._3_._peg_._316) or 1423717_._3_._peg_._316 | -
glycine synthase | NAD + Glycine + Tetrahydrofolate <-> NADH + CO2 + NH3 + 5-10-Methylenetetrahydrofolate | cytosol | 1.4.4.2, 1.8.1.4, 2.1.2.10 | 1423717_._3_._peg_._1790 | -
hydroxypyruvate carboxy-lyase (glycolaldehyde-forming) | H+ + Hydroxypyruvate <-> CO2 + Glycolaldehyde | cytosol | 4.1.1.40 | 1423717_._3_._peg_._1393 or 1423717_._3_._peg_._502 | -

Genes: 1423717_._3_._peg_._316, 1423717_._3_._peg_._1790, 1423717_._3_._peg_._1393, 1423717_._3_._peg_._502

Subsystem: Glyoxylate and dicarboxylate metabolism